PlantCoreMetabolism v1.3.0 (cropsinsilico/tissue-specific-FBA-models): glutathioneredoxreactionsI
Organism: an organism or community that the file does not name
4 reactions and 14 genes.

reaction | equation | compartment | EC | gene rule | PMID
GLUTATHIONE-REDUCT-NADPH-RXN:Glutathione reductase (NADPH) | 0.09 OXIDIZED-GLUTATHIONE + 0.91 OXIDIZED-GLUTATHIONE + NADPH + 1.09 H+ -> NADP + 2 GSH | m1 | 1.8.1.7 | Glyma.10G032100 or Glyma.05G163500 or Glyma.02G142000 or Glyma.07G250600 or Glyma.02G074200 or Glyma.16G155700 or Glyma.02G141800 | -
GLUTATHIONE-PEROXIDASE-RXN:NIL | HYDROGEN-PEROXIDE + 2 GSH -> 0.09 OXIDIZED-GLUTATHIONE + 0.09 H+ + 2 H2O + 0.91 OXIDIZED-GLUTATHIONE | compartment p2 | 1.11.1.9 | Glyma.03G151500 or Glyma.02G149100 or Glyma.05G207200 or Glyma.19G154100 or Glyma.10G024600 or Glyma.01G219500 or Glyma.14G030900 | -
GLUTATHIONE-PEROXIDASE-RXN:NIL | HYDROGEN-PEROXIDE + 2 GSH -> 0.09 OXIDIZED-GLUTATHIONE + 0.09 H+ + 2 H2O + 0.91 OXIDIZED-GLUTATHIONE | compartment p1 | 1.11.1.9 | Glyma.03G151500 or Glyma.02G149100 or Glyma.05G207200 or Glyma.19G154100 or Glyma.10G024600 or Glyma.01G219500 or Glyma.14G030900 | -
GLUTATHIONE-REDUCT-NADPH-RXN:Glutathione reductase (NADPH) | 0.09 OXIDIZED-GLUTATHIONE + 0.91 OXIDIZED-GLUTATHIONE + 1.09 H+ + NADPH -> 2 GSH + NADP | compartment p1 | 1.8.1.7 | Glyma.10G032100 or Glyma.05G163500 or Glyma.02G142000 or Glyma.07G250600 or Glyma.02G074200 or Glyma.16G155700 or Glyma.02G141800 | -